Phosphatidylinositol phosphate metabolism in Mus musculus
Subsystem of mouse brain-specific GEM (BaloniLab/iMiceBrain), a genome-scale metabolic model of Mus musculus. It holds 13 reactions and 11 genes.

reaction | equation | compartment | EC | gene rule | PMID
Phosphatidylinositol-3,5-bisphosphate 3-phosphatase | H2O + 1-Phosphatidyl-1D-Myo-Inositol 3,5-Bisphosphate ⇌ Orthophosphate + 1-Phosphatidyl-1D-Myo-Inositol 5-Phosphate | cytoplasm | - | Mtmr3 or Mtmr2 | -
Phosphatidylinositol-3,4-Bisphosphate 4-Phosphatase | H2O + Phosphatidylinositol 4,5-Bisphosphate ⇌ Orthophosphate + 1-Phosphatidyl-1D-Myo-Inositol 5-Phosphate | nucleus | - | - | -
Phosphatidylinositol-3,4,5-Trisphosphate 3-Phosphatase | H2O + 1-Phosphatidyl-1D-Myo-Inositol 5-Phosphate ⇌ Orthophosphate + 1-Phosphatidyl-1D-Myo-Inositol | nucleus | - | - | -
Phosphatidylinositol-4-phosphate 4-phosphatase, nuclear | H2O + 1-Phosphatidyl-1D-Myo-Inositol 4-Phosphate ⇌ Orthophosphate + 1-Phosphatidyl-1D-Myo-Inositol | nucleus | - | - | -
Phosphatidylinositol-3-phosphate 3-phosphatase | H2O + 1-Phosphatidyl-1D-Myo-Inositol 3-Phosphate ⇌ Orthophosphate + 1-Phosphatidyl-1D-Myo-Inositol | cytoplasm | - | - | -
Phospholipase D | H2O + 1-Phosphatidyl-1D-Myo-Inositol ⇌ H+ + Myo-Inositol + Phosphatidate | cytoplasm | - | Pld2 | -
Phosphatidylinositol-3,4,5-Trisphosphate 3-Phosphatase | H2O + 1-Phosphatidyl-1D-Myo-Inositol 5-Phosphate ⇌ Orthophosphate + 1-Phosphatidyl-1D-Myo-Inositol | endoplasmic Reticulum | - | Tpte | -
1-Phosphatidylinositol-4-Phosphate 5-Kinase | ATP + 1-Phosphatidyl-1D-Myo-Inositol → H+ + ADP + 1-Phosphatidyl-1D-Myo-Inositol 5-Phosphate | endoplasmic Reticulum | - | Pip4k2a or Pip4k2b or Pip4k2c | -
Phospholipase D | H2O + 1-Phosphatidyl-1D-Myo-Inositol ⇌ H+ + Phosphatidate + Myo-Inositol | endoplasmic Reticulum | - | Pld1 | -
1-Phosphatidylinositol 4-Kinase | ATP + 1-Phosphatidyl-1D-Myo-Inositol 5-Phosphate → H+ + ADP + Phosphatidylinositol 4,5-Bisphosphate | mitochondrion | - | Pi4ka or Pi4kb | -
Phosphatidylinositol-3,4-Bisphosphate 4-Phosphatase | H2O + Phosphatidylinositol 4,5-Bisphosphate ⇌ Orthophosphate + 1-Phosphatidyl-1D-Myo-Inositol 5-Phosphate | mitochondrion | - | Oxsm | -
1-Phosphatidylinositol-4-Phosphate 5-Kinase | ATP + 1-Phosphatidyl-1D-Myo-Inositol 3,5-Bisphosphate → H+ + ADP + 1-Phosphatidyl-1D-Myo-Inositol 3,4,5-Trisphosphate | endoplasmic Reticulum | - | Pip4k2a or Pip4k2b or Pip4k2c | -
Phosphatidylinositol-3,4,5-Trisphosphate 3-Phosphatase | H2O + 1-Phosphatidyl-1D-Myo-Inositol 3,4,5-Trisphosphate ⇌ Orthophosphate + 1-Phosphatidyl-1D-Myo-Inositol 3,5-Bisphosphate | endoplasmic Reticulum | - | Tpte | -

Genes: Pld2, Tpte, Pip4k2a, Pip4k2b, Pip4k2c, Pi4ka, Pi4kb, Mtmr3, Mtmr2, Oxsm, Pld1